One subsystem of KBase model GCF_001050475.1, a genome-scale metabolic model of Companilactobacillus ginsenosidimutans: 11 reactions and 7 genes.
The model file names no subsystems; reactions are grouped by the subsystem or pathway that their identifiers have in BiGG, VMH, KEGG or MetaCyc, so a group may be only a fragment of its pathway.

1. CoA:apo-[acyl-carrier-protein] pantetheinephosphotransferase, EC 2.7.8.-, 2.7.8.7
   CoA + apo-ACP <=> Adenosine 3-5-bisphosphate + ACP  (cytosol)
   Genes: ABM34_RS05620
   KEGG R01625

2. ATP:pantothenate 4'-phosphotransferase, EC 2.7.1.33
   ATP + PAN <=> ADP + H+ + 4-phosphopantothenate  (cytosol)
   Genes: ABM34_RS07990
   KEGG R03018

3. (R)-4'-Phosphopantothenate:L-cysteine ligase, EC 6.3.2.5
   CTP + L-Cysteine + 4-phosphopantothenate => PPi + CMP + 2 H+ + (R)-4'-Phosphopantothenoyl-L-cysteine  (cytosol)
   Genes: ABM34_RS00415
   KEGG R04231

4. N-[(R)-4'-Phosphopantothenoyl]-L-cysteine carboxy-lyase, EC 4.1.1.36
   H+ + (R)-4'-Phosphopantothenoyl-L-cysteine => CO2 + Phosphopantetheine  (cytosol)
   Genes: ABM34_RS00415
   KEGG R03269

5. ATP:pantetheine-4'-phosphate adenylyltransferase, EC 2.7.7.3
   ATP + Phosphopantetheine <=> PPi + Dephospho-CoA  (cytosol)
   Genes: ABM34_RS02010
   KEGG R03035

6. ATP:dephospho-CoA 3'-phosphotransferase, EC 2.7.1.24
   ATP + Dephospho-CoA => ADP + CoA + H+  (cytosol)
   Genes: ABM34_RS03760
   KEGG R00130

7. (R)-4'-Phosphopantothenate:L-cysteine ligase, EC 6.3.2.5, 6.3.2.51
   ATP + L-Cysteine + 4-phosphopantothenate => PPi + AMP + 2 H+ + (R)-4'-Phosphopantothenoyl-L-cysteine  (cytosol)
   Genes: ABM34_RS00415
   KEGG R04230

8. (R)-Pantoate:NADP+ 2-oxidoreductase, EC 1.1.1.169
   NADP + Pantoate <=> NADPH + H+ + 2-Dehydropantoate  (cytosol)
   Genes: ABM34_RS10625 and ABM34_RS04900
   KEGG R02472

9. 2,3-Dihydroxy-3-methylbutanoate:NADP+ oxidoreductase (isomerizing), EC 1.1.1.86
   NADPH + H+ + ALCTT => NADP + 2,3-Dihydroxy-isovalerate  (cytosol)
   KEGG R03051

10. 2,3-Dihydroxy-3-methylbutanoate hydro-lyase, EC 4.2.1.9
   2,3-Dihydroxy-isovalerate => H2O + 3-Methyl-2-oxobutanoate  (cytosol)
   KEGG R01209

11. 5,10-Methylenetetrahydrofolate:3-methyl-2-oxobutanoate hydroxymethyltransferase, EC 2.1.2.11
   H2O + 3-Methyl-2-oxobutanoate + 5-10-Methylenetetrahydrofolate => Tetrahydrofolate + 2-Dehydropantoate  (cytosol)
   KEGG R01226

Subsystem: Pantothenate and CoA biosynthesis